Cardiolipin Biosynthesis CL(20:3(11Z,14Z,17Z)/18:2(9Z,12Z)/18:4(6Z,9Z,12Z,15Z)/20:2(11Z,14Z)) (SMP0324718)

Organism: Mus musculus
Category: Metabolite Pathway / Metabolic

Description:
Cardiolipin (CL) is an important component of the inner mitochondrial membrane where it constitutes about 20% of the total lipid composition. It is essential for the optimal function of numerous enzymes that are involved in mitochondrial energy metabolism (Wikipedia). Cardiolipin biosynthesis occurs mainly in the mitochondria, but there also exists an alternative synthesis route for CDP-diacylglycerol that takes place in the endoplasmic reticulum. This second route may supplement this pathway. All membrane-localized enzymes are coloured dark green in the image. First, dihydroxyacetone phosphate (or glycerone phosphate) from glycolysis is used by the cytosolic enzyme glycerol-3-phosphate dehydrogenase [NAD(+)] to synthesize sn-glycerol 3-phosphate. Second, the mitochondrial outer membrane enzyme glycerol-3-phosphate acyltransferase esterifies an acyl-group to the sn-1 position of sn-glycerol 3-phosphate to form 1-acyl-sn-glycerol 3-phosphate (lysophosphatidic acid or LPA). Third, the enzyme 1-acyl-sn-glycerol-3-phosphate acyltransferase converts LPA into phosphatidic acid (PA or 1,2-diacyl-sn-glycerol 3-phosphate) by esterifying an acyl-group to the sn-2 position of the glycerol backbone. PA is then transferred to the inner mitochondrial membrane to continue cardiolipin synthesis. Fourth, magnesium-dependent phosphatidate cytidylyltransferase catalyzes the conversion of PA into CDP-diacylglycerol. Fifth, CDP-diacylglycerol--glycerol-3-phosphate 3-phosphatidyltransferase synthesizes phosphatidylglycerophosphate (PGP). Sixth, phosphatidylglycerophosphatase and protein-tyrosine phosphatase dephosphorylates PGP to form phosphatidylglycerol (PG). Last, cardiolipin synthase catalyzes the synthesis of cardiolipin by transferring a phosphatidyl group from a second CDP-diacylglycerol to PG. It requires a divalent metal cation cofactor.

References:
PMID 3027100, PMID 3755721, PMID 3015943, PMID 1721057, PMID 16682971, PMID 16141072